Bacterial chemotaxis - Stenotrophomonas maltophilia R551-3
KEGG pathway smt02030
Organism: Stenotrophomonas maltophilia R551-3 (Prokaryotes > Bacteria > other Gammaproteobacteria > Stenotrophomonas)
The steps and any description are KEGG's general ones. This genome's genes are matched to them by orthology.
Class: Cellular Processes > Cell motility

[Interactions and regulation (reference wiring, genes placed by orthology)]
Smal_1852 [cheA]/Smal_1859 [cheA] activates Smal_1853 [cheY]/Smal_1861 [cheY], Smal_1739 [cheB]/Smal_1843 [cheB] and Smal_1907 [cheV] by phosphorylation.
Smal_1739 [cheB]/Smal_1843 [cheB] activates and inhibits Smal_1169 [mcp] group (Smal_1169 [mcp], Smal_1846 [mcp], Smal_1847 [mcp], Smal_1851 [mcp], Smal_1917 [mcp], Smal_2405 [mcp], Smal_3007 [mcp], Smal_3537 [mcp], Smal_3633 [mcp], Smal_3896 [mcp], Smal_3993 [mcp]) by demethylation.
Smal_1169 [mcp] group activates the complex of Smal_1849 [cheW]/Smal_1855 [cheW] + Smal_1852 [cheA]/Smal_1859 [cheA].
Smal_1853 [cheY]/Smal_1861 [cheY] acts indirectly on the complex of Smal_1872 [fliN] + Smal_1873 [fliM] + Smal_1879 [fliG].
The complex of Smal_1872 [fliN] + Smal_1873 [fliM] + Smal_1879 [fliG] acts indirectly on the complex of Smal_0439 [motA]/Smal_1858 [motA] + Smal_0438 [motB]/Smal_1857 [motB].
Smal_1844 [cheD] activates Smal_1169 [mcp] group.
Smal_1738 [cheR]/Smal_1845 [cheR] activates and inhibits Smal_1169 [mcp] group by methylation.
Smal_1860 [cheZ] inhibits Smal_1853 [cheY]/Smal_1861 [cheY] by dephosphorylation.
Smal_1872 [fliN] inhibits Smal_1853 [cheY]/Smal_1861 [cheY] by dephosphorylation.

[Genes]
Smal_1169: methyl-accepting chemotaxis sensory transducer [K03406]
Smal_1846: methyl-accepting chemotaxis sensory transducer [K03406]
Smal_1847: methyl-accepting chemotaxis sensory transducer [K03406]
Smal_1851: methyl-accepting chemotaxis sensory transducer [K03406]
Smal_1917: methyl-accepting chemotaxis sensory transducer [K03406]
Smal_2405: methyl-accepting chemotaxis sensory transducer with Pas/Pac sensor [K03406]
Smal_3007: methyl-accepting chemotaxis sensory transducer [K03406]
Smal_3537: methyl-accepting chemotaxis sensory transducer [K03406]
Smal_3633: methyl-accepting chemotaxis sensory transducer with Pas/Pac sensor [K03406]
Smal_3896: methyl-accepting chemotaxis sensory transducer [K03406]
Smal_3993: methyl-accepting chemotaxis sensory transducer with Pas/Pac sensor [K03406]
Smal_1852: CheA signal transduction histidine kinase [K03407; EC 2.7.13.3]
Smal_1859: CheA signal transduction histidine kinase [K03407; EC 2.7.13.3]
Smal_1849: CheW protein [K03408]
Smal_1855: CheW protein [K03408]
Smal_1853: response regulator receiver protein [K03413]
Smal_1861: response regulator receiver protein [K03413]
Smal_1860: putative chemotaxis phosphatase, CheZ [K03414]
Smal_1739: CheB methylesterase [K03412; EC 3.1.1.61, 3.5.1.44]
Smal_1843: response regulator receiver modulated CheB methylesterase [K03412; EC 3.1.1.61, 3.5.1.44]
Smal_1907: response regulator receiver modulated CheW protein [K03415]
Smal_1844: CheD, stimulates methylation of MCP proteins [K03411; EC 3.5.1.44]
Smal_1738: MCP methyltransferase, CheR-type [K00575; EC 2.1.1.80]
Smal_1845: MCP methyltransferase, CheR-type [K00575; EC 2.1.1.80]
Smal_1879: flagellar motor switch protein FliG [K02410]
Smal_1873: flagellar motor switch protein FliM [K02416]
Smal_1872: flagellar motor switch protein FliN [K02417]
Smal_0439: flagellar motor protein MotA [K02556]
Smal_1858: MotA/TolQ/ExbB proton channel [K02556]
Smal_0438: OmpA/MotB domain protein [K02557]
Smal_1857: OmpA/MotB domain protein [K02557]
